Streptomycin biosynthesis in Megasphaera elsdenii (metagenomic species pangenome msp_0501)
Subsystem of Gut microbiome atlas model msp_0501, a genome-scale metabolic model of Megasphaera elsdenii (metagenomic species pangenome msp_0501). It holds 5 reactions.
The model file names no subsystems; reactions are grouped by the subsystem or pathway that their identifiers have in BiGG, VMH, KEGG or MetaCyc, so a group may be only a fragment of its pathway.

1. ATP:D-glucose 6-phosphotransferase, EC 2.7.1.1, 2.7.1.2
   ATP + D-Glucose => ADP + D-glucose-6-phosphate  (cytosol)

2. myo-Inositol:NAD+ 2-oxidoreductase, EC 1.1.1.18
   NADH + H+ + 2-Inosose => NAD + L-Inositol  (cytosol)

3. 1D-myo-Inositol 3-phosphate phosphahydrolase, EC 3.1.3.25
   H2O + Inositol 3-phosphate => Phosphate + H+ + L-Inositol  (cytosol)

4. dTDPglucose 4,6-hydro-lyase, EC 4.2.1.46
   dTDPglucose => H2O + dTDP-4-oxo-6-deoxy-D-glucose  (cytosol)

5. dTDP-6-deoxy-L-mannose:NADP+ 4-oxidoreductase, EC 1.1.1.133
   NADPH + H+ + dTDP-4-oxo-L-rhamnose => NADP + dTDP-rhamnose  (cytosol)